2-Oxocarboxylic acid metabolism - Acidisarcina polymorpha
KEGG pathway abas01210
Organism: Acidisarcina polymorpha (Prokaryotes > Bacteria > Acidobacteriota > Acidisarcina)
The steps and any description are KEGG's general ones. This genome's genes are matched to them by orthology.
Class: Pathway map

## Valine/isoleucine biosynthesis, pyruvate => valine / 2-oxobutanoate => isoleucine (module M00019, complete in this genome)
(1) Pyruvate => (S)-2-Acetolactate. (S)-2-Acetolactate + CO2 <=> 2 Pyruvate (R00226, EC 2.2.1.6). Catalysed by acetolactate synthase I/II/III large subunit: ACPOL_1114, ACPOL_2200; acetolactate synthase I/III small subunit: ACPOL_1115.
(2) (S)-2-Acetolactate <=> 3-Hydroxy-3-methyl-2-oxobutanoic acid (R05071, EC 1.1.1.86). Catalysed by ketol-acid reductoisomerase: ACPOL_1116.
(3) 3-Hydroxy-3-methyl-2-oxobutanoic acid => (R)-2,3-Dihydroxy-3-methylbutanoate. (R)-2,3-Dihydroxy-3-methylbutanoate + NADP+ <=> 3-Hydroxy-3-methyl-2-oxobutanoic acid + NADPH + H+ (R04440, EC 1.1.1.86). Catalysed by ketol-acid reductoisomerase: ACPOL_1116.
- Alternative to steps 2-3: (S)-2-Acetolactate => (R)-2,3-Dihydroxy-3-methylbutanoate. (R)-2,3-Dihydroxy-3-methylbutanoate + NADP+ <=> (S)-2-Acetolactate + NADPH + H+ (R04439, EC 1.1.1.86). Catalysed by ketol-acid reductoisomerase: ACPOL_1116.
(4) (R)-2,3-Dihydroxy-3-methylbutanoate => 3-Methyl-2-oxobutanoic acid. (R)-2,3-Dihydroxy-3-methylbutanoate <=> 3-Methyl-2-oxobutanoic acid + H2O (R04441, EC 4.2.1.9). Catalysed by dihydroxy-acid dehydratase: ACPOL_1113.
(5) 3-Methyl-2-oxobutanoic acid <=> L-Valine. L-Valine + 2-Oxoglutarate <=> 3-Methyl-2-oxobutanoic acid + L-Glutamate (R01214, EC 2.6.1.42). Catalysed by branched-chain amino acid aminotransferase: ACPOL_4421.
(6) New starting compound: 2-Oxobutanoate => (S)-2-Aceto-2-hydroxybutanoate. Pyruvate + 2-Oxobutanoate <=> (S)-2-Aceto-2-hydroxybutanoate + CO2 (R08648, EC 2.2.1.6). Catalysed by acetolactate synthase I/II/III large subunit: ACPOL_1114, ACPOL_2200; acetolactate synthase I/III small subunit: ACPOL_1115.
(7) (S)-2-Aceto-2-hydroxybutanoate <=> (R)-3-Hydroxy-3-methyl-2-oxopentanoate (R05069, EC 1.1.1.86). Catalysed by ketol-acid reductoisomerase: ACPOL_1116.
(8) (R)-3-Hydroxy-3-methyl-2-oxopentanoate => (R)-2,3-Dihydroxy-3-methylpentanoate. (R)-2,3-Dihydroxy-3-methylpentanoate + NADP+ <=> (R)-3-Hydroxy-3-methyl-2-oxopentanoate + NADPH + H+ (R05068, EC 1.1.1.86). Catalysed by ketol-acid reductoisomerase: ACPOL_1116.
(9) (R)-2,3-Dihydroxy-3-methylpentanoate => (S)-3-Methyl-2-oxopentanoic acid. (R)-2,3-Dihydroxy-3-methylpentanoate <=> (S)-3-Methyl-2-oxopentanoic acid + H2O (R05070, EC 4.2.1.9). Catalysed by dihydroxy-acid dehydratase: ACPOL_1113.
(10) (S)-3-Methyl-2-oxopentanoic acid <=> L-Isoleucine. L-Isoleucine + 2-Oxoglutarate <=> (S)-3-Methyl-2-oxopentanoic acid + L-Glutamate (R02199, EC 2.6.1.42). Catalysed by branched-chain amino acid aminotransferase: ACPOL_4421.

## Citrate cycle, first carbon oxidation, oxaloacetate => 2-oxoglutarate (module M00010, complete in this genome)
(1) Oxaloacetate + Acetyl-CoA => Citrate. Citrate + CoA <=> Acetyl-CoA + H2O + Oxaloacetate (R00351, EC 2.3.3.1, 2.3.3.5). Catalysed by citrate synthase: ACPOL_1815.
(2) Citrate => Isocitrate. Citrate <=> cis-Aconitate + H2O (R01325, EC 4.2.1.3). Catalysed by aconitate hydratase: ACPOL_2395. Then: Isocitrate <=> cis-Aconitate + H2O (R01900, EC 4.2.1.3). Catalysed by aconitate hydratase: ACPOL_2395. Alternatively: Citrate <=> Isocitrate (R01324, EC 4.2.1.3). Catalysed by aconitate hydratase: ACPOL_2395.
(3) Isocitrate => 2-Oxoglutarate. Isocitrate + NADP+ <=> Oxalosuccinate + NADPH + H+ (R01899, EC 1.1.1.42). Catalysed by isocitrate dehydrogenase: ACPOL_6022. Then: Oxalosuccinate <=> 2-Oxoglutarate + CO2 (R00268, EC 1.1.1.42). Catalysed by isocitrate dehydrogenase: ACPOL_6022. Alternatively: Isocitrate + NADP+ <=> 2-Oxoglutarate + CO2 + NADPH + H+ (R00267, EC 1.1.1.42). Catalysed by isocitrate dehydrogenase: ACPOL_6022. Alternatively: Isocitrate + NAD+ <=> 2-Oxoglutarate + CO2 + NADH + H+ (R00709, EC 1.1.1.41). Catalysed by isocitrate dehydrogenase (NAD+): ACPOL_1167.

## Ornithine biosynthesis, glutamate => ornithine (module M00028, complete in this genome)
(1) L-Glutamate => N-Acetyl-L-glutamate. Acetyl-CoA + L-Glutamate <=> CoA + N-Acetyl-L-glutamate (R00259, EC 2.3.1.1). Catalysed by amino-acid N-acetyltransferase: ACPOL_5598; glutamate N-acetyltransferase / amino-acid N-acetyltransferase: ACPOL_6036.
(2) N-Acetyl-L-glutamate => N-Acetyl-L-glutamate 5-phosphate. ATP + N-Acetyl-L-glutamate <=> ADP + N-Acetyl-L-glutamate 5-phosphate (R02649, EC 2.7.2.8). Catalysed by acetylglutamate kinase: ACPOL_5603.
(3) N-Acetyl-L-glutamate 5-phosphate => N-Acetyl-L-glutamate 5-semialdehyde. N-Acetyl-L-glutamate 5-semialdehyde + Orthophosphate + NADP+ <=> N-Acetyl-L-glutamate 5-phosphate + NADPH + H+ (R03443, EC 1.2.1.38). Catalysed by N-acetyl-gamma-glutamyl-phosphate reductase: ACPOL_5604.
(4) N-Acetyl-L-glutamate 5-semialdehyde => N-Acetylornithine. N-Acetylornithine + 2-Oxoglutarate <=> N-Acetyl-L-glutamate 5-semialdehyde + L-Glutamate (R02283, EC 2.6.1.11). Catalysed by acetylornithine/N-succinyldiaminopimelate aminotransferase: ACPOL_5602.
(5) N-Acetylornithine => L-Ornithine. N-Acetylornithine + H2O <=> Acetate + L-Ornithine (R00669, EC 3.5.1.16). Catalysed by acetylornithine deacetylase: ACPOL_2449, ACPOL_6007. Alternatively: N-Acetylornithine + L-Glutamate <=> L-Ornithine + N-Acetyl-L-glutamate (R02282, EC 2.3.1.35). Catalysed by glutamate N-acetyltransferase / amino-acid N-acetyltransferase: ACPOL_6036.

## Leucine biosynthesis, 2-oxoisovalerate => 2-oxoisocaproate (module M00432, complete in this genome)
(1) 3-Methyl-2-oxobutanoic acid + Acetyl-CoA => alpha-Isopropylmalate. alpha-Isopropylmalate + CoA <=> Acetyl-CoA + 3-Methyl-2-oxobutanoic acid + H2O (R01213, EC 2.3.3.13). Catalysed by 2-isopropylmalate synthase: ACPOL_1109.
(2) alpha-Isopropylmalate => (2R,3S)-3-Isopropylmalate. alpha-Isopropylmalate <=> 2-Isopropylmaleate + H2O (R03968, EC 4.2.1.33). Catalysed by 3-isopropylmalate/(R)-2-methylmalate dehydratase large subunit: ACPOL_1111, ACPOL_6286; 3-isopropylmalate/(R)-2-methylmalate dehydratase small subunit: ACPOL_1112, ACPOL_6285. Then: (2R,3S)-3-Isopropylmalate <=> 2-Isopropylmaleate + H2O (R04001, EC 4.2.1.33). Catalysed by 3-isopropylmalate/(R)-2-methylmalate dehydratase large subunit: ACPOL_1111, ACPOL_6286; 3-isopropylmalate/(R)-2-methylmalate dehydratase small subunit: ACPOL_1112, ACPOL_6285.
(3) (2R,3S)-3-Isopropylmalate => 4-Methyl-2-oxopentanoate. (2R,3S)-3-Isopropylmalate + NAD+ <=> (2S)-2-Isopropyl-3-oxosuccinate + NADH + H+ (R04426, EC 1.1.1.85). Catalysed by 3-isopropylmalate dehydrogenase: ACPOL_1110, ACPOL_6287. Then: 4-Methyl-2-oxopentanoate + CO2 <=> (2S)-2-Isopropyl-3-oxosuccinate (R01652). Non-enzymatic.

## Pyruvate oxidation, pyruvate => acetyl-CoA (module M00307, complete in this genome)
(1) Pyruvate + Thiamin diphosphate => 2-(alpha-Hydroxyethyl)thiamine diphosphate. Pyruvate + Thiamin diphosphate <=> 2-(alpha-Hydroxyethyl)thiamine diphosphate + CO2 (R00014, EC 1.2.4.1, 2.2.1.6). Catalysed by pyruvate dehydrogenase E1 component: ACPOL_1795; acetolactate synthase I/II/III large subunit: ACPOL_1114, ACPOL_2200; acetolactate synthase I/III small subunit: ACPOL_1115.
(2) 2-(alpha-Hydroxyethyl)thiamine diphosphate + Enzyme N6-(lipoyl)lysine <=> [Dihydrolipoyllysine-residue acetyltransferase] S-acetyldihydrolipoyllysine + Thiamin diphosphate (R03270, EC 1.2.4.1). Catalysed by pyruvate dehydrogenase E1 component: ACPOL_1795.
(3) [Dihydrolipoyllysine-residue acetyltransferase] S-acetyldihydrolipoyllysine => Acetyl-CoA + Enzyme N6-(dihydrolipoyl)lysine. Acetyl-CoA + Enzyme N6-(dihydrolipoyl)lysine <=> CoA + [Dihydrolipoyllysine-residue acetyltransferase] S-acetyldihydrolipoyllysine (R02569, EC 2.3.1.12). Catalysed by pyruvate dehydrogenase E2 component (dihydrolipoyllysine-residue acetyltransferase): ACPOL_4299.
- Alternative to steps 1-3: Pyruvate => Acetyl-CoA. Pyruvate + CoA + NAD+ <=> Acetyl-CoA + CO2 + NADH + H+ (R00209, EC 1.2.1.104). Catalysed by pyruvate dehydrogenase E1 component: ACPOL_1795; dihydrolipoyl dehydrogenase: ACPOL_4296; pyruvate dehydrogenase E2 component (dihydrolipoyllysine-residue acetyltransferase): ACPOL_4299. Alternatively: 2 Reduced ferredoxin + Acetyl-CoA + CO2 + 2 H+ <=> 2 Oxidized ferredoxin + Pyruvate + CoA (R01196, EC 1.2.7.1, 1.2.7.11). Catalysed by 2-oxoglutarate/2-oxoacid ferredoxin oxidoreductase subunit alpha: ACPOL_6663; 2-oxoglutarate/2-oxoacid ferredoxin oxidoreductase subunit beta: ACPOL_6661; pyruvate-ferredoxin/flavodoxin oxidoreductase: ACPOL_5879. Alternatively: Pyruvate + CoA + Oxidized flavodoxin <=> Acetyl-CoA + CO2 + Reduced flavodoxin (R10866, EC 1.2.8.1). Catalysed by pyruvate-ferredoxin/flavodoxin oxidoreductase: ACPOL_5879.
(4) Enzyme N6-(dihydrolipoyl)lysine => Enzyme N6-(lipoyl)lysine. Enzyme N6-(dihydrolipoyl)lysine + NAD+ <=> Enzyme N6-(lipoyl)lysine + NADH + H+ (R07618, EC 1.8.1.4). Catalysed by dihydrolipoyl dehydrogenase: ACPOL_4296.

## Isoleucine biosynthesis, pyruvate => 2-oxobutanoate (module M00535, partly present)
(1) Pyruvate => (R)-2-Methylmalate. Reaction R07399. No gene is listed for this step.
(2) (R)-2-Methylmalate => 2-Methylmaleate. (R)-2-Methylmalate <=> 2-Methylmaleate + H2O (R03896, EC 4.2.1.35). Catalysed by 3-isopropylmalate/(R)-2-methylmalate dehydratase large subunit: ACPOL_1111, ACPOL_6286; 3-isopropylmalate/(R)-2-methylmalate dehydratase small subunit: ACPOL_1112, ACPOL_6285.
(3) 2-Methylmaleate => D-erythro-3-Methylmalate. 2-Methylmaleate + H2O <=> D-erythro-3-Methylmalate (R03898, EC 4.2.1.35). Catalysed by 3-isopropylmalate/(R)-2-methylmalate dehydratase large subunit: ACPOL_1111, ACPOL_6286; 3-isopropylmalate/(R)-2-methylmalate dehydratase small subunit: ACPOL_1112, ACPOL_6285.
(4) D-erythro-3-Methylmalate => 2-Oxobutanoate. 2-Oxobutanoate + CO2 + NADH + H+ <=> D-erythro-3-Methylmalate + NAD+ (R00994, EC 1.1.1.85). Catalysed by 3-isopropylmalate dehydrogenase: ACPOL_1110, ACPOL_6287.

## Further reactions
- L-Aspartate => 4-Phospho-L-aspartate. ATP + L-Aspartate <=> ADP + 4-Phospho-L-aspartate (R00480, EC 2.7.2.4). Catalysed by aspartate kinase: ACPOL_1164.
- 4-Phospho-L-aspartate => L-Aspartate 4-semialdehyde. L-Aspartate 4-semialdehyde + Orthophosphate + NADP+ <=> 4-Phospho-L-aspartate + NADPH + H+ (R02291, EC 1.2.1.11). Catalysed by aspartate-semialdehyde dehydrogenase: ACPOL_1165, ACPOL_5580.
- 2-Oxoglutarate <=> L-Glutamate. L-Alanine + 2-Oxoglutarate <=> Pyruvate + L-Glutamate (R00258, EC 2.6.1.2). Catalysed by alanine-synthesizing transaminase: ACPOL_0033.
- Links 2-Oxoglutarate + L-Phenylalanine and L-Glutamate + Phenylpyruvate. L-Phenylalanine + 2-Oxoglutarate <=> Phenylpyruvate + L-Glutamate (R00694, EC 2.6.1.1). Catalysed by aspartate aminotransferase: ACPOL_1072, ACPOL_6121.
- Links 2-Oxoglutarate + L-Tyrosine and L-Glutamate + 3-(4-Hydroxyphenyl)pyruvate. L-Tyrosine + 2-Oxoglutarate <=> 3-(4-Hydroxyphenyl)pyruvate + L-Glutamate (R00734, EC 2.6.1.1). Catalysed by aspartate aminotransferase: ACPOL_1072, ACPOL_6121.
- 2-Oxoglutarate => Succinyl-CoA. 2 Reduced ferredoxin + Succinyl-CoA + CO2 + 2 H+ <=> 2 Oxidized ferredoxin + 2-Oxoglutarate + CoA (R01197, EC 1.2.7.11, 1.2.7.3). Catalysed by 2-oxoglutarate/2-oxoacid ferredoxin oxidoreductase subunit alpha: ACPOL_6663; 2-oxoglutarate/2-oxoacid ferredoxin oxidoreductase subunit beta: ACPOL_6661.
- 2-Oxoglutarate => Succinyl-CoA. 2-Oxoglutarate + CoA + NAD+ <=> Succinyl-CoA + CO2 + NADH + H+ (R08549, EC 1.2.1.105). Catalysed by 2-oxoglutarate dehydrogenase E1 component: ACPOL_4113; dihydrolipoyl dehydrogenase: ACPOL_4296.
- 2-Oxoadipate => Glutaryl-CoA. 2-Oxoadipate + CoA + NAD+ <=> Glutaryl-CoA + CO2 + NADH + H+ (R01933, EC 1.2.1.-). Catalysed by dihydrolipoyl dehydrogenase: ACPOL_4296.
- 3-Methyl-2-oxobutanoic acid => 2-Methylpropanoyl-CoA. 3-Methyl-2-oxobutanoic acid + CoA + NAD+ <=> 2-Methylpropanoyl-CoA + CO2 + NADH + H+ (R01210, EC 1.2.1.25). Catalysed by dihydrolipoyl dehydrogenase: ACPOL_4296; 2-oxoisovalerate dehydrogenase E1 component: ACPOL_4126.
- 2-Oxobutanoate <=> (S)-2-Aminobutanoate. (S)-2-Aminobutanoate + 2-Oxoglutarate <=> 2-Oxobutanoate + L-Glutamate (R10991, EC 2.6.1.42). Catalysed by branched-chain amino acid aminotransferase: ACPOL_4421.
- (S)-3-Methyl-2-oxopentanoic acid => (S)-2-Methylbutanoyl-CoA. (S)-3-Methyl-2-oxopentanoic acid + CoA + NAD+ <=> (S)-2-Methylbutanoyl-CoA + CO2 + NADH + H+ (R03171, EC 1.2.1.25). Catalysed by dihydrolipoyl dehydrogenase: ACPOL_4296; 2-oxoisovalerate dehydrogenase E1 component: ACPOL_4126.
- Oxaloacetate <=> L-Aspartate. L-Aspartate + 2-Oxoglutarate <=> Oxaloacetate + L-Glutamate (R00355, EC 2.6.1.1). Catalysed by aspartate aminotransferase: ACPOL_1072, ACPOL_6121.
- alpha-Isopropylmalate => (2R,3S)-3-Isopropylmalate. (2R,3S)-3-Isopropylmalate <=> alpha-Isopropylmalate (R10170, EC 4.2.1.33). Catalysed by 3-isopropylmalate/(R)-2-methylmalate dehydratase large subunit: ACPOL_1111, ACPOL_6286; 3-isopropylmalate/(R)-2-methylmalate dehydratase small subunit: ACPOL_1112, ACPOL_6285.
- (2R,3S)-3-Isopropylmalate => 4-Methyl-2-oxopentanoate. (2R,3S)-3-Isopropylmalate + NAD+ <=> 4-Methyl-2-oxopentanoate + CO2 + NADH + H+ (R10052, EC 1.1.1.85). Catalysed by 3-isopropylmalate dehydrogenase: ACPOL_1110, ACPOL_6287.
- 4-Methyl-2-oxopentanoate <=> L-Leucine. L-Leucine + 2-Oxoglutarate <=> 4-Methyl-2-oxopentanoate + L-Glutamate (R01090, EC 2.6.1.42). Catalysed by branched-chain amino acid aminotransferase: ACPOL_4421.
- 4-Methyl-2-oxopentanoate => 3-Methylbutanoyl-CoA. 4-Methyl-2-oxopentanoate + CoA + NAD+ <=> 3-Methylbutanoyl-CoA + CO2 + NADH + H+ (R01651, EC 1.2.1.25). Catalysed by dihydrolipoyl dehydrogenase: ACPOL_4296; 2-oxoisovalerate dehydrogenase E1 component: ACPOL_4126.
- 2-(2'-Methylthio)ethylmalic acid <=> 3-(2'-Methylthio)ethylmalic acid (R08620, EC 4.2.1.170). Catalysed by 3-isopropylmalate/(R)-2-methylmalate dehydratase large subunit: ACPOL_1111, ACPOL_6286.
- Links 2-Oxo-5-methylthiopentanoic acid and Homomethionine. 2-Oxo-5-methylthiopentanoic acid + L-Amino acid <=> Homomethionine + 2-Oxo acid (R08622, EC 2.6.1.-). Catalysed by branched-chain amino acid aminotransferase: ACPOL_4421.
- 2-(3'-Methylthio)propylmalic acid <=> 3-(3'-Methylthio)propylmalic acid (R08624, EC 4.2.1.170). Catalysed by 3-isopropylmalate/(R)-2-methylmalate dehydratase large subunit: ACPOL_1111, ACPOL_6286.
- Links 2-Oxo-6-methylthiohexanoic acid and Dihomomethionine. 2-Oxo-6-methylthiohexanoic acid + L-Amino acid <=> Dihomomethionine + 2-Oxo acid (R08626, EC 2.6.1.-). Catalysed by branched-chain amino acid aminotransferase: ACPOL_4421.
- 2-(4'-Methylthio)butylmalic acid <=> 3-(4'-Methylthio)butylmalic acid (R08628, EC 4.2.1.170). Catalysed by 3-isopropylmalate/(R)-2-methylmalate dehydratase large subunit: ACPOL_1111, ACPOL_6286.
- 2-(5'-Methylthio)pentylmalic acid <=> 3-(5'-Methylthio)pentylmalic acid (R08634, EC 4.2.1.170). Catalysed by 3-isopropylmalate/(R)-2-methylmalate dehydratase large subunit: ACPOL_1111, ACPOL_6286.
- 2-(6'-Methylthio)hexylmalic acid <=> 3-(6'-Methylthio)hexylmalic acid (R08641, EC 4.2.1.170). Catalysed by 3-isopropylmalate/(R)-2-methylmalate dehydratase large subunit: ACPOL_1111, ACPOL_6286.
- 2-(7'-Methylthio)heptylmalic acid <=> 3-(7'-Methylthio)heptylmalic acid (R08645, EC 4.2.1.170). Catalysed by 3-isopropylmalate/(R)-2-methylmalate dehydratase large subunit: ACPOL_1111, ACPOL_6286.

## Modules complete in this genome
- Valine/isoleucine biosynthesis, pyruvate => valine / 2-oxobutanoate => isoleucine (M00019)
- Ornithine biosynthesis, glutamate => ornithine (M00028)
- Citrate cycle, first carbon oxidation, oxaloacetate => 2-oxoglutarate (M00010)
- Citrate cycle, second carbon oxidation, 2-oxoglutarate => oxaloacetate (M00011)
- Leucine biosynthesis, 2-oxoisovalerate => 2-oxoisocaproate (M00432)
- Pyruvate oxidation, pyruvate => acetyl-CoA (M00307)
